Methionine and cysteine metabolism in Bacillus subtilis subsp subtilis str JH642
Subsystem of AGORA2 Bacillus subtilis subsp subtilis str JH642, a genome-scale metabolic model of Bacillus subtilis subsp subtilis str JH642, version 2.01. It holds 27 reactions and 34 genes.

- O-Acetyl-L-homoserine + Reduced thioredoxin + thiosulfate(2-) <=> Acetate + H+ + L-homocysteine + Sulfite + Oxidized thioredoxin in the cytosol. O-Acetyl-L-homoserine acetate-lyase (EC 2.5.1.49), encoded by JH642_RS06580. MetaNetX MNXR93985.
- O-Acetyl-L-serine + Reduced thioredoxin + thiosulfate(2-) <=> Acetate + L-cysteine + H+ + Sulfite + Oxidized thioredoxin in the cytosol. cysteine synthase (Thiosulfate) (EC 2.5.1.47), encoded by JH642_RS16205 or JH642_RS00435. MetaNetX MNXR82091.
- L-cysteine + H2O => Hydrogen sulfide + Ammonium + Pyruvate in the cytosol. Cysteine Desulfhydrase (EC 4.4.1.1), encoded by JH642_RS14800 or (JH642_RS06585 or JH642_RS17090). MetaNetX MNXR82085.
- O-Acetyl-L-serine + Hydrogen sulfide => Acetate + L-cysteine + H+ in the cytosol. cysteine synthase (EC 2.5.1.47), encoded by 535025.4.3963_8.peg or 535025.4.4261_5.peg or 535025.4.74_5.peg. MetaNetX MNXR30965.
- O-Acetyl-L-homoserine + L-cysteine => Acetate + L-cystathionine + H+ in the cytosol. O-Acetyl-L-homoserine succinate-lyase (adding cysteine) (EC 2.5.1.48), encoded by 535025.4.2339.peg. MetaNetX MNXR79604.
- L-cystathionine + H2O => 2-Oxobutanoate + L-cysteine + Ammonium in the cytosol. Cystathionine G-Lyase (EC 4.4.1.1), encoded by JH642_RS14800. Rhea 14008; KEGG R01001; MetaNetX MNXR97012.
- H2O + O-Succinyl-L-homoserine <=> 2-Oxobutanoate + H+ + Ammonium + Succinate in the cytosol. O-succinylhomoserine lyase (elimination), reversible (EC 4.2.99.9), encoded by JH642_RS06580. MetaNetX MNXR84197.
- L-cysteine + O-Succinyl-L-homoserine <=> L-cystathionine + H+ + Succinate in the cytosol. O-succinylhomoserine lyase reversible (EC 4.2.99.9), encoded by JH642_RS06580. MetaNetX MNXR15065.
- L-cystathionine + H2O => L-homocysteine + Ammonium + Pyruvate in the cytosol. cystathionine b-lyase (EC 4.4.1.8), encoded by 535025.4.2340_18.peg. MetaNetX MNXR93712.
- L-homocysteine + L-serine => L-cystathionine + H2O in the cytosol. Cystathionine Beta-Synthase (EC 4.2.1.22), encoded by 535025.4.3963_8.peg or 535025.4.4261_5.peg or 535025.4.74_5.peg. Rhea 10115; KEGG R01290; MetaNetX MNXR97019.
- S-Adenosyl-L-methionine + L-homocysteine => S-Adenosyl-L-homocysteine + H+ + L-methionine in the cytosol. homocysteine S-methyltransferase (EC 2.1.1.10), encoded by 535025.4.1326.peg. MetaNetX MNXR2929.
- 5 Methyltetrahydropteroyltri L glutamate + S-Adenosyl-L-homocysteine + H+ <=> S-Adenosyl-L-methionine + Tetrahydropteroyltri L glutamate in the cytosol. Methyltransferase (EC 2.1.1.-), encoded by JH642_RS07330. MetaNetX MNXR29256.
- S-Adenosyl-L-methionine + DNA cytosine => S-Adenosyl-L-homocysteine + DNA 5-methylcytosine + H+ in the cytosol. S-Adenosyl-L-methionine DNA cytosine-5--methyltransferase, encoded by JH642_RS14815. MetaNetX MNXR59724.
- S-Adenosyl-L-homocysteine + H2O <=> Adenine + S-Ribosyl-L-homocysteine in the cytosol. S-adenosylhomocysteine nucleosidase reversible (EC 3.2.2.9), encoded by JH642_RS14810 and JH642_RS14810. MetaNetX MNXR579.
- S-Ribosyl-L-homocysteine => 4,5-dihydroxy-2,3-pentanedione + L-homocysteine in the cytosol. S-ribosylhomocysteine cleavage enzyme (EC 4.4.1.21), encoded by JH642_RS16555. MetaNetX MNXR4623.
- L-homocysteine + S-Methyl-L-methionine => H+ + 2 L-methionine in the cytosol. Homocysteine Methyltransferase (EC 2.1.1.10), encoded by JH642_RS01465. MetaNetX MNXR2930.
- ATP + H2O + L-methionine => S-Adenosyl-L-methionine + phosphate + Diphosphate in the cytosol. Methionine Adenosyltransferase (EC 2.5.1.6), encoded by JH642_RS16495. Rhea 21083; KEGG R00177; MetaNetX MNXR101407.
- L-Methionine Sulfoxide + Reduced thioredoxin <=> H2O + L-methionine + Oxidized thioredoxin in the cytosol. L-methionine-S-oxide reductase, reversible (EC 1.8.4.13, 1.8.4.14), encoded by JH642_RS11880. MetaNetX MNXR83306.
- 5 Methyltetrahydropteroyltri L glutamate + L-homocysteine => L-methionine + Tetrahydropteroyltri L glutamate in the cytosol. 5 methyltetrahydropteroyltriglutamate homocysteine S methyltransferase (EC 2.1.1.14), encoded by 535025.4.1010_20.peg or 535025.4.1011_20.peg or 535025.4.2490_18.peg. MetaNetX MNXR7613.
- 2-Hydroxy-3-keto-5-methylthiopentenyl-1-phosphate => 2,3-diketo-5-methylthio-1-phosphopentane in the cytosol. 2-Hydroxy-3-keto-5-methylthiopentenyl-1-phosphate isomerase (EC 5.3.2.5), encoded by JH642_RS07560. MetaNetX MNXR20759.
- 2,3-diketo-5-methylthio-1-phosphopentane + H2O => 1,2-Dihydroxy-5-(Methylthio)Pent-1-En-3-One + H+ + phosphate in the cytosol. Acireductone Synthase (Homo Sapiens), encoded by JH642_RS07565. MetaNetX MNXR71471.
- 1,2-Dihydroxy-5-(Methylthio)Pent-1-En-3-One + O2 => 2-keto-4-methylthiobutyrate + Formate + H+ in the cytosol. Acireductone Dixoygenase 1 (Homo Sapiens), encoded by JH642_RS07575. MetaNetX MNXR81721.
- 2-keto-4-methylthiobutyrate + L-glutamate => 2-Oxoglutarate + L-methionine in the cytosol. 2-keto-4-methylthiobutyrate transamination (EC 2.6.1.5, 2.6.1.57), encoded by JH642_RS20335 or JH642_RS07555. KEGG R07396; MetaNetX MNXR95923.
- L-homoserine + Succinyl-CoA => CoA + O-Succinyl-L-homoserine in the cytosol. homoserine O-succinyltransferase (EC 2.3.1.46), encoded by 535025.4.3401.peg. MetaNetX MNXR3051.
- Phosphoadenosine phosphosulfate + Reduced thioredoxin => 2 H+ + adenosine 3,5-bismonophosphate(4-) + Sulfite + Oxidized thioredoxin in the cytosol. RE3009C, encoded by (JH642_RS06070 or JH642_RS08610) and (JH642_RS06070 or JH642_RS08610). MetaNetX MNXR83571.
- Acetyl-CoA + L-serine => O-Acetyl-L-serine + CoA in the cytosol. Serine acetyltransferase (EC 2.3.1.30), encoded by 535025.4.2608_3.peg or 535025.4.96_1.peg. MetaNetX MNXR4808.
- L-serine => Ammonium + Pyruvate in the cytosol. L-Serine Ammonia-Lyase Ec:4.3.1.17, encoded by JH642_RS08750 and JH642_RS08755. MetaNetX MNXR84190.